Cardiolipin Biosynthesis CL(a-13:0/a-21:0/23:0/a-25:0) (SMP0369346)

Organism: Homo sapiens
Category: Metabolite Pathway / Metabolic

Description:
Cardiolipin (CL) is an important component of the inner mitochondrial membrane where it constitutes about 20% of the total lipid composition. It is essential for the optimal function of numerous enzymes that are involved in mitochondrial energy metabolism (Wikipedia). Cardiolipin biosynthesis occurs mainly in the mitochondria, but there also exists an alternative synthesis route for CDP-diacylglycerol that takes place in the endoplasmic reticulum. This second route may supplement this pathway. All membrane-localized enzymes are coloured dark green in the image. First, dihydroxyacetone phosphate (or glycerone phosphate) from glycolysis is used by the cytosolic enzyme glycerol-3-phosphate dehydrogenase [NAD(+)] to synthesize sn-glycerol 3-phosphate. Second, the mitochondrial outer membrane enzyme glycerol-3-phosphate acyltransferase esterifies an acyl-group to the sn-1 position of sn-glycerol 3-phosphate to form 1-acyl-sn-glycerol 3-phosphate (lysophosphatidic acid or LPA). Third, the enzyme 1-acyl-sn-glycerol-3-phosphate acyltransferase converts LPA into phosphatidic acid (PA or 1,2-diacyl-sn-glycerol 3-phosphate) by esterifying an acyl-group to the sn-2 position of the glycerol backbone. PA is then transferred to the inner mitochondrial membrane to continue cardiolipin synthesis. Fourth, magnesium-dependent phosphatidate cytidylyltransferase catalyzes the conversion of PA into CDP-diacylglycerol. Fifth, CDP-diacylglycerol--glycerol-3-phosphate 3-phosphatidyltransferase synthesizes phosphatidylglycerophosphate (PGP). Sixth, phosphatidylglycerophosphatase and protein-tyrosine phosphatase dephosphorylates PGP to form phosphatidylglycerol (PG). Last, cardiolipin synthase catalyzes the synthesis of cardiolipin by transferring a phosphatidyl group from a second CDP-diacylglycerol to PG. It requires a divalent metal cation cofactor.

Reactions among these elements:
1. Dihydroxyacetone phosphate + NADH => Glycerol 3-phosphate + NAD; enzyme: Glycerol-3-phosphate dehydrogenase [NAD(+)], cytoplasmic (GPD1)
2. Anteisotridecanoyl-CoA + Glycerol 3-phosphate => Coenzyme A + LysoPA(a-13:0/0:0); enzyme: Glycerol-3-phosphate acyltransferase (GPAM)
3. LysoPA(a-13:0/0:0) + Anteisoheneicosanoyl-CoA => PA(a-13:0/a-21:0) + Coenzyme A; enzyme: 1-Acyl-sn-glycerol-3-phosphate acyltransferase epsilon (AGPAT5)
4. Cytidine triphosphate + PA(a-13:0/a-21:0) => Pyrophosphate + CDP-DG(a-13:0/a-21:0); enzyme: Phosphatidate cytidylyltransferase 2 (CDS2)
5. CDP-DG(a-13:0/a-21:0) + Glycerol 3-phosphate => PGP(a-13:0/a-21:0) + Cytidine monophosphate; enzyme: CDP-diacylglycerol--glycerol-3-phosphate 3-phosphatidyltransferase, mitochondrial (PGS1)

Proteins:
Glycerol-3-phosphate dehydrogenase [NAD(+)], cytoplasmic (GPD1, P21695); 1-Acyl-sn-glycerol-3-phosphate acyltransferase epsilon (AGPAT5, Q9NUQ2); Phosphatidate cytidylyltransferase 2 (CDS2, O95674); CDP-diacylglycerol--glycerol-3-phosphate 3-phosphatidyltransferase, mitochondrial (PGS1, Q32NB8); Phosphatidylglycerophosphatase and protein-tyrosine phosphatase 1 (PTPMT1, Q8WUK0); Cardiolipin synthase (CRLS1, Q9UJA2); Glycerol-3-phosphate acyltransferase

Genes in the diagram:
GPAM

Metabolites:
Anteisoheneicosanoyl-CoA; Anteisotridecanoyl-CoA; CDP-DG(a-13:0/a-21:0); Coenzyme A; Cytidine monophosphate; Cytidine triphosphate; Dihydroxyacetone phosphate; Glycerol 3-phosphate; Hydrogen Ion; LysoPA(a-13:0/0:0); NAD; NADH; PA(a-13:0/a-21:0); PG(16:0/16:0); PGP(a-13:0/a-21:0); Phosphate; Pyrophosphate; Water

References:
PMID 16678169, PMID 21173190, PMID 22409430, PMID 18238778, PMID 24549054, PMID 7772607, PMID 14702039, PMID 17974005